Path2Models BMID000000140408: Arachidonic acid metabolism
Organism: Salmonella enterica subsp. enterica serovar Paratyphi B
3 reactions and 2 genes.
The model assigns no subsystems; reactions are grouped by the KEGG pathway of their KEGG reaction, so a group may be only a fragment of its pathway. Arrows are two-way because the pipeline did not curate directions.

1. Glutathione: 15-HPETE oxidoreductase (R07035), EC 1.11.1.9
   2 glutathione + (5Z,8Z,11Z,13E,15S)-15-hydroperoxyicosa-5,8,11,13-tetraenoate <=> (2S,2'S)-5,5'-[disulfanediylbis({(2R)-3-[(carboxylatomethyl)amino]-3-oxopropane-1,2-diyl}imino)]bis(2-azaniumyl-5-oxopentanoate) + (5Z,8Z,11Z,13E,15S)-15-hydroxyicosa-5,8,11,13-tetraenoate + H2O  (intracellular)
   Genes: spq:SPAB_01996
   Evidence: PMID 9847135

2. Glutathione: 5-HPETE oxidoreductase (R07034), EC 1.11.1.9
   2 glutathione + (5S,6E,8Z,11Z,14Z)-5-hydroperoxyicosa-6,8,11,14-tetraenoate <=> (2S,2'S)-5,5'-[disulfanediylbis({(2R)-3-[(carboxylatomethyl)amino]-3-oxopropane-1,2-diyl}imino)]bis(2-azaniumyl-5-oxopentanoate) + (5S,6E,8Z,11Z,14Z)-5-hydroxyicosa-6,8,11,14-tetraenoic acid + H2O  (intracellular)
   Genes: spq:SPAB_01996
   Evidence: PMID 9847135

3. (5-Glutamyl)-peptide:amino-acid 5-glutamyltransferase (R03867), EC 2.3.2.2
   (5S,6R,7E,9E,11Z,14Z)-6-({(2R)-2-{[(4S)-4-azaniumyl-4-carboxylatobutanoyl]amino}-3-[(carboxylatomethyl)amino]-3-oxopropyl}sulfanyl)-5-hydroxyicosa-7,9,11,14-tetraenoate + alpha-amino acid <=> Leukotriene D4 + 5-L-glutamyl amino acid  (intracellular)
   Genes: spq:SPAB_04412
   Evidence: PMID 9847135

Genes: spq:SPAB_01996, spq:SPAB_04412